Reactions with no subsystem in Phocaeicola dorei DSM 17855 (part 1 of 2)
Subsystem of . (ModelSEED/MicrobiomeNotebooks), a genome-scale metabolic model of Phocaeicola dorei DSM 17855. It holds 255 reactions and 271 genes.

1. palmitoyl-lipoteichoic acid synthesis (n=24), linked, glucose substituted, EC 2.4.1.52
   24 UDP-glucose + Palmitoyllipoteichoic acid (n=24), linked, unsubstituted <-> 24 UDP + Palmitoyllipoteichoic acid (n=24), linked, glucose substituted  (cytosol)
   Genes: NONBJF_22440

2. FACOAL160(ISO), EC 6.2.1.3
   ATP + CoA + fa6 -> PPi + AMP + fa6coa  (cytosol)
   Genes: NONBJF_00045 or NONBJF_08850 or NONBJF_11880 or NONBJF_15260 or NONBJF_17550 or NONBJF_21870

3. [Acyl-carrier-protein] acetyltransferase
   CoA + Myristoyl-ACP <-> Myristoyl-CoA + ACP  (cytosol)
   Genes: NONBJF_22525

4. stearyl-ACP:[acyl-carrier-protein] transferase, EC 2.3.1.3
   CoA + H+ + Octodecanoyl-ACP <-> strcoa + ACP  (cytosol)
   Genes: NONBJF_13915

5. acyl-[acyl-carrier-protein] synthetase  (n-C16:1), EC 6.2.1.20
   ATP + ACP + hexadecenoate -> PPi + AMP + 2 H+ + Hexadecenoyl-ACP  (cytosol)
   Genes: NONBJF_05505 or NONBJF_05535 or NONBJF_05710

6. laurate-[acyl-carrier-protein] ligase, EC 6.2.1.20
   ATP + ddca + ACP -> PPi + AMP + H+ + Dodecanoyl-ACP  (cytosol)
   Genes: NONBJF_05505 or NONBJF_05535 or NONBJF_05710

7. glycerol-3-phosphate acyltransferase (C12:0), EC 2.3.1.15
   Glycerol-3-phosphate + Dodecanoyl-ACP -> ACP + 1-dodecanoyl-sn-glycerol 3-phosphate  (cytosol)
   Genes: NONBJF_05505 or NONBJF_05535 or NONBJF_05710

8. acyl-[acyl-carrier-protein] synthetase  (n-C14:1), EC 6.2.1.20
   ATP + ACP + tetradecenoate -> PPi + AMP + 2 H+ + Tetradecenoyl-ACP  (cytosol)
   Genes: NONBJF_05505 or NONBJF_05535 or NONBJF_05710

9. glycerol-3-phosphate acyltransferase (C14:1), EC 2.3.1.15
   2 H+ + Glycerol-3-phosphate + Tetradecenoyl-ACP -> ACP + 1-tetradec-7-enoyl-sn-glycerol 3-phosphate  (cytosol)
   Genes: NONBJF_05505 or NONBJF_05535 or NONBJF_05710

10. GramNegativeBiomass
   0.0332 DNA + 0.6256 Protein + 0.2202 mRNA + 0.00548423 CoM + 0.00548423 5-O-({[(2S)-1-{[(1S)-1-carboxylato-4-{[(1S)-1-carboxylato-4-{[(1S)-1,3-dicarboxylatopropyl]amino}-4-oxobutyl]amino}-4-oxobutyl]amino}-1-oxopropan-2-yl]oxy}phosphinato)-1-deoxy-1-(8-hydroxy-2,4-dioxo-2H-pyrimido[4,5-b]quinolin-3-id-10(4H)-yl)-D-ribitol + 0.00548423 Calomide + 0.00548423 HTP + 0.00548423 Tetrahydrofolate + 0.00548423 Acetyl-CoA + 0.00548423 CoA + 0.00548423 NAD + 0.00548423 NADH + 0.00548423 NADP + 0.00548423 NADPH + 0.00548423 Succinyl-CoA + 0.00548423 methanofuran b + 0.00548423 Putrescine + 0.00548423 Spermidine + 0.00548423 ACP + 0.0106068 2,3-bis-O-geranylgeranyl-sn-glycero-1-phosphoethanolamine + 0.0106068 (2S)-2,3-bis{[(3R,7R,11R)-3,7,11,15-tetramethylhexadecyl]oxy}propyl (1S,2R,3S,4S,5R,6R)-2,3,4,6-tetrahydroxy-5-(phosphonatooxy)cyclohexyl phosphate + 0.0106068 2,3-O-diphytanyl-sn-glycero-1-phospho-myo-inositol + 0.0106068 2,3-O-phytanyl-sn-glycero-1-phosphoethanolamine + 0.0106068 (2S,8S,12E,16E,20E)-2-azaniumyl-13,17,21,25-tetramethyl-5-oxido-8-{[(2E,6E,10E)-3,7,11,15-tetramethylhexadeca-2,6,10,14-tetraen-1-yl]oxy}-4,6,10-trioxa-5-phosphahexacosa-12,16,20,24-tetraen-1-oate 5-oxide + 0.0106068 (2S,8S,13R,17R,21R)-2-azaniumyl-13,17,21,25-tetramethyl-5-oxido-8-{[(3R,7R,11R)-3,7,11,15-tetramethylhexadecyl]oxy}-4,6,10-trioxa-5-phosphahexacosan-1-oate 5-oxide + 0.00432681 UDP-glucose + 0.00432681 UDP-galactose + 0.00432681 UDP-N-acetyl-D-galactosamine + 0.00432681 UDPglucuronate + 40 ATP + 40 H2O -> 0.00548423 Dimethylbenzimidazole + 0.00548423 Cobinamide + 39.9945 ADP + 0.00548423 apo-ACP + 39.9945 Phosphate + 40 H+ + Biomass  (cytosol)

11. aminopeptidase, EC 3.4.13.18
   H2O + gly-asp-L <-> Glycine + L-Aspartate  (cytosol)
   Genes: NONBJF_04010 or NONBJF_18755 or NONBJF_07430 or NONBJF_01000 or NONBJF_01000

12. Gly-Phe aminopeptidase, EC 3.4.11.2
   H2O + Gly-Phe <-> Glycine + L-Phenylalanine  (cytosol)
   Genes: NONBJF_04010 or NONBJF_18755 or NONBJF_07430 or NONBJF_01000 or NONBJF_01000

13. aminopeptidase, EC 3.4.13.18
   H2O + L-alanylglycine <-> Glycine + L-Alanine  (cytosol)
   Genes: NONBJF_04010 or NONBJF_18755 or NONBJF_07430 or NONBJF_01000 or NONBJF_01000

14. Gly-Try aminopeptidase, EC 3.4.11.2
   H2O + Gly-Tyr <-> Glycine + L-Tyrosine  (cytosol)
   Genes: NONBJF_04010 or NONBJF_18755 or NONBJF_07430 or NONBJF_01000 or NONBJF_01000

15. aminopeptidase, EC 3.4.13.18
   H2O + Gly-Gln <-> Glycine + L-Glutamine  (cytosol)
   Genes: NONBJF_04010 or NONBJF_18755 or NONBJF_07430 or NONBJF_01000 or NONBJF_01000

16. Gly-Cys aminopeptidase, EC 3.4.11.2
   H2O + Gly-Cys <-> Glycine + L-Cysteine  (cytosol)
   Genes: NONBJF_04010 or NONBJF_18755 or NONBJF_07430 or NONBJF_01000 or NONBJF_01000

17. methionyl aminopeptidase
   H2O + gly-glu-L <-> L-Glutamate + Glycine  (cytosol)
   Genes: NONBJF_04010 or NONBJF_18755 or NONBJF_07430 or NONBJF_01000 or NONBJF_01000

18. 10-Formyltetrahydrofolate:L-glutamate ligase (ADP-forming), EC 6.3.2.12, 6.3.2.17
   ATP + L-Glutamate + 10-Formyltetrahydrofolate -> ADP + Phosphate + H+ + 10-Formyl-THF-L-glutamate  (cytosol)
   Genes: NONBJF_12265 and NONBJF_12265

19. Protein synthesis (B. subtilis)
   0.760143 L-Alanine + 27.7021 H2O + 35.617 ATP + 0.437749 L-Arginine + 0.356744 L-Asparagine + 0.356744 L-Aspartate + 0.135503 L-Cysteine + 0.38947 L-Glutamine + 0.38947 L-Glutamate + 0.9066 Glycine + 0.140237 L-Histidine + 0.429905 L-Isoleucine + 0.666697 L-Leucine + 0.507799 L-Lysine + 0.227461 L-Methionine + 0.274117 L-Phenylalanine + 0.327128 L-Proline + 0.319284 L-Serine + 0.375405 L-Threonine + 0.0841142 L-Tryptophan + 0.204066 L-Tyrosine + 0.626262 L-Valine -> Protein + 35.617 ADP + 35.617 Phosphate + 35.617 H+  (cytosol)
   Genes: NONBJF_03990 and NONBJF_10395 and NONBJF_04115 and NONBJF_09050 and NONBJF_03985 and NONBJF_04110 and NONBJF_05285 and NONBJF_03995 and NONBJF_04020 and NONBJF_04085 and NONBJF_04055 and NONBJF_04675 and NONBJF_20445 and NONBJF_04100 and NONBJF_04160 and NONBJF_04000 and NONBJF_06720 and NONBJF_23055 and NONBJF_04135 and NONBJF_04170 and NONBJF_04045 and NONBJF_04105 and NONBJF_09075 and NONBJF_00070 and NONBJF_18775 and NONBJF_09080 and NONBJF_22750 and NONBJF_04225 and NONBJF_04130 and NONBJF_22760 and NONBJF_11695 and NONBJF_04040 and NONBJF_20465 and NONBJF_00075 and NONBJF_05485 and NONBJF_04070 and NONBJF_02295 and NONBJF_04030 and NONBJF_02130 and NONBJF_05885 and NONBJF_04165 and NONBJF_06940 and NONBJF_04075 and NONBJF_04155 and NONBJF_03975 and NONBJF_04095 and NONBJF_15905 and NONBJF_09265 and NONBJF_04025 and NONBJF_04050 and NONBJF_04060 and NONBJF_17815 and NONBJF_02675 and NONBJF_04080 and NONBJF_04065 and NONBJF_18355 and NONBJF_04090 and NONBJF_04120 and NONBJF_09070 and NONBJF_15500 and NONBJF_22745 and NONBJF_20450 and NONBJF_04035 and NONBJF_08805 and NONBJF_00065 and NONBJF_21365 and NONBJF_19650 and NONBJF_14015 and NONBJF_00260 and NONBJF_18770 and NONBJF_01880 and NONBJF_00755 and NONBJF_08230

20. methionyl aminopeptidase
   H2O + ala-L-glu-L <-> L-Glutamate + L-Alanine  (cytosol)
   Genes: NONBJF_04010 or NONBJF_18755 or NONBJF_07430 or NONBJF_01000 or NONBJF_01000

21. methionyl aminopeptidase
   H2O + ala-L-Thr-L <-> L-Alanine + L-Threonine  (cytosol)
   Genes: NONBJF_04010 or NONBJF_18755 or NONBJF_07430 or NONBJF_01000 or NONBJF_01000

22. aminopeptidase, EC 3.4.13.18
   H2O + Ala-Gln <-> L-Alanine + L-Glutamine  (cytosol)
   Genes: NONBJF_07430

23. aminopeptidase, EC 3.4.13.18
   H2O + ala-L-asp-L <-> L-Alanine + L-Aspartate  (cytosol)
   Genes: NONBJF_04010 or NONBJF_18755 or NONBJF_07430 or NONBJF_01000 or NONBJF_01000

24. aminopeptidase, EC 3.4.13.18
   H2O + Ala-His <-> L-Alanine + L-Histidine  (cytosol)
   Genes: NONBJF_04010 or NONBJF_18755 or NONBJF_07430 or NONBJF_01000 or NONBJF_01000

25. methionyl aminopeptidase
   H2O + H+ + met-L-ala-L <-> L-Alanine + L-Methionine  (cytosol)
   Genes: NONBJF_04010 or NONBJF_18755 or NONBJF_07430 or NONBJF_01000 or NONBJF_01000

26. L-methionine:thioredoxin-disulfide S-oxidoreductase [L-methionine (R)-S-oxide-forming], EC 1.8.4.14
   H2O + L-Methionine + trdox <-> trdrd + L-Methionine (R)-S-oxide  (cytosol)
   Genes: NONBJF_20535

27. O3-acetyl-L-serine:thiosulfate 2-amino-2-carboxyethyltransferase (reducing, L-cysteine-forming), EC 2.5.1.47, 2.5.1.49
   H2S2O3 + O-Acetyl-L-serine + trdrd -> Acetate + H+ + Sulfite + L-Cysteine + trdox  (cytosol)
   Genes: NONBJF_02100

28. 7-mercaptoheptanoate synthase
   7-oxoheptanoic acid + NADH + H+ + L-Cysteine -> 7-mercaptoheptanoic acid + NAD + L-Serine  (cytosol)

29. isohexadecanoyl-CDPdiacylglycerol-serine O-phosphatidyltransferase, EC 2.7.8.8
   L-Serine + CDP-1,2-diisohexadecanoylglycerol -> CMP + 2 H+ + Diisohexadecanoylphosphatidylserine  (cytosol)
   Genes: NONBJF_10215

30. isohexadecanoyl-phosphatidylserine decarboxylase, EC 4.1.1.65
   2 H+ + Diisohexadecanoylphosphatidylserine -> CO2 + Diisohexadecanoylphosphatidylethanolamine  (cytosol)
   Genes: NONBJF_10220

31. isotetradecanoyl-CDPdiacylglycerol-serine O-phosphatidyltransferase, EC 2.7.8.8
   L-Serine + CDP-1,2-diisotetradecanoylglycerol -> CMP + 2 H+ + Diisotetradecanoylphosphatidylserine  (cytosol)
   Genes: NONBJF_10215

32. isotetradecanoyl-phosphatidylserine decarboxylase, EC 4.1.1.65
   2 H+ + Diisotetradecanoylphosphatidylserine -> CO2 + Diisotetradecanoylphosphatidylethanolamine  (cytosol)
   Genes: NONBJF_10220

33. Phosphatidylserine syntase (n-C14:0), EC 2.7.8.8
   L-Serine + CDP-1,2-ditetradecanoylglycerol -> CMP + 2 H+ + phosphatidylserine ditetradecanoyl  (cytosol)
   Genes: NONBJF_10215

34. Phosphatidylserine decarboxylase (n-C14:0), EC 4.1.1.65
   2 H+ + phosphatidylserine ditetradecanoyl -> CO2 + phosphatidylethanolamine ditetradecanoyl  (cytosol)
   Genes: NONBJF_10220

35. Phosphatidylserine syntase (n-C16:1), EC 2.7.8.8
   L-Serine + CDP-1,2-dihexadec-9-enoylglycerol -> CMP + 2 H+ + phosphatidylserine dihexadec-9-enoyl  (cytosol)
   Genes: NONBJF_10215

36. Phosphatidylserine decarboxylase (n-C16:1), EC 4.1.1.65
   2 H+ + phosphatidylserine dihexadec-9-enoyl -> CO2 + phosphatidylethanolamine dihexadec-9enoyl  (cytosol)
   Genes: NONBJF_10220

37. anteisopentadecanoyl-CDPdiacylglycerol-serine O-phosphatidyltransferase, EC 2.7.8.8
   L-Serine + CDP-1,2-dianteisopentadecanoylglycerol -> CMP + 2 H+ + Dianteisopentadecanoylphosphatidylserine  (cytosol)
   Genes: NONBJF_10215

38. anteisopentadecanoyl-phosphatidylserine decarboxylase, EC 4.1.1.65
   2 H+ + Dianteisopentadecanoylphosphatidylserine -> CO2 + Dianteisopentadecanoylphosphatidylethanolamine  (cytosol)
   Genes: NONBJF_10220

39. anteisoheptadecanoyl-CDPdiacylglycerol-serine O-phosphatidyltransferase, EC 2.7.8.8
   L-Serine + CDP-1,2-dianteisoheptadecanoylglycerol -> CMP + 2 H+ + Dianteisoheptadecanoylphosphatidylserine  (cytosol)
   Genes: NONBJF_10215

40. anteisoheptadecanoyl-phosphatidylserine decarboxylase, EC 4.1.1.65
   2 H+ + Dianteisoheptadecanoylphosphatidylserine -> CO2 + Dianteisoheptadecanoylphosphatidylethanolamine  (cytosol)
   Genes: NONBJF_10220

41. Phosphatidylserine syntase (n-C18:0), EC 2.7.8.8
   L-Serine + CDP-1,2-dioctadecanoylglycerol -> CMP + 2 H+ + phosphatidylserine dioctadecanoyl  (cytosol)
   Genes: NONBJF_10215

42. Phosphatidylserine decarboxylase (n-C18:0), EC 4.1.1.65
   2 H+ + phosphatidylserine dioctadecanoyl -> CO2 + phosphatidylethanolamine dioctadecanoyl  (cytosol)
   Genes: NONBJF_10220

43. Phosphatidylserine syntase (n-C12:0), EC 2.7.8.8
   L-Serine + CDP-1,2-didodecanoylglycerol -> CMP + 2 H+ + phosphatidylserine didodecanoyl  (cytosol)
   Genes: NONBJF_10215

44. Phosphatidylserine decarboxylase (n-C12:0), EC 4.1.1.65
   2 H+ + phosphatidylserine didodecanoyl -> CO2 + phosphatidylethanolamine didodecanoyl  (cytosol)
   Genes: NONBJF_10220

45. isopentadecanoyl-CDPdiacylglycerol-serine O-phosphatidyltransferase, EC 2.7.8.8
   L-Serine + CDP-1,2-diisopentadecanoylglycerol -> CMP + 2 H+ + Diisopentadecanoylphosphatidylserine  (cytosol)
   Genes: NONBJF_10215

46. isopentadecanoyl-phosphatidylserine decarboxylase, EC 4.1.1.65
   2 H+ + Diisopentadecanoylphosphatidylserine -> CO2 + Diisopentadecanoylphosphatidylethanolamine  (cytosol)
   Genes: NONBJF_10220

47. isoheptadecanoyl-CDPdiacylglycerol-serine O-phosphatidyltransferase, EC 2.7.8.8
   L-Serine + CDP-1,2-diisoheptadecanoylglycerol -> CMP + 2 H+ + Diisoheptadecanoylphosphatidylserine  (cytosol)
   Genes: NONBJF_10215

48. isoheptadecanoyl-phosphatidylserine decarboxylase, EC 4.1.1.65
   2 H+ + Diisoheptadecanoylphosphatidylserine -> CO2 + Diisoheptadecanoylphosphatidylethanolamine  (cytosol)
   Genes: NONBJF_10220

49. Phosphatidylserine syntase (n-C18:1), EC 2.7.8.8
   L-Serine + CDP-1,2-dioctadec-11-enoylglycerol -> CMP + 2 H+ + phosphatidylserine dioctadec-11-enoyl  (cytosol)
   Genes: NONBJF_10215

50. Phosphatidylserine decarboxylase (n-C18:1), EC 4.1.1.65
   2 H+ + phosphatidylserine dioctadec-11-enoyl -> CO2 + phosphatidylethanolamine dioctadec-11-enoyl  (cytosol)
   Genes: NONBJF_10220

51. Glycerophosphodiester phosphodiesterase (Glycerophosphoserine), EC 3.1.4.46
   H2O + Glycerophosphoserine <-> L-Serine + H+ + Glycerol-3-phosphate  (cytosol)
   Genes: NONBJF_04330 or NONBJF_07335 or NONBJF_17060

52. Phosphatidylserine syntase (n-C14:1), EC 2.7.8.8
   L-Serine + CDP-1,2-ditetradec-7-enoylglycerol -> CMP + 2 H+ + phosphatidylserine ditetradec-7-enoyl  (cytosol)
   Genes: NONBJF_10215

53. Phosphatidylserine decarboxylase (n-C14:1), EC 4.1.1.65
   2 H+ + phosphatidylserine ditetradec-7-enoyl -> CO2 + phosphatidylethanolamine ditetradec-7-enoyl  (cytosol)
   Genes: NONBJF_10220

54. Phosphatidylserine syntase (n-C16:0), EC 2.7.8.8
   L-Serine + CDP-1,2-dihexadecanoylglycerol -> CMP + 2 H+ + phosphatidylserine dihexadecanoyl  (cytosol)
   Genes: NONBJF_10215

55. Phosphatidylserine decarboxylase (n-C16:0), EC 4.1.1.65
   2 H+ + phosphatidylserine dihexadecanoyl -> CO2 + phosphatidylethanolamine dihexadecanoyl  (cytosol)
   Genes: NONBJF_10220

56. glycerol-3-phosphate acyltransferase (C16:0), EC 2.3.1.15
   2 H+ + Glycerol-3-phosphate + Palmitoyl-ACP -> ACP + 1-hexadecanoyl-sn-glycerol 3-phosphate  (cytosol)
   Genes: NONBJF_05505 or NONBJF_05535 or NONBJF_05710

57. hydrogen peroxide reductase (thioredoxin), EC 1.11.1.-
   H2O2 + trdrd -> 2 H2O + trdox  (cytosol)
   Genes: NONBJF_12535

58. aminopeptidase, EC 3.4.13.18
   H2O + Gly-Met <-> Glycine + L-Methionine  (cytosol)
   Genes: NONBJF_04010 or NONBJF_18755 or NONBJF_07430 or NONBJF_01000 or NONBJF_01000

59. Gly-Leu aminopeptidase, EC 3.4.11.2
   H2O + Gly-Leu <-> Glycine + L-Leucine  (cytosol)
   Genes: NONBJF_04010 or NONBJF_18755 or NONBJF_07430 or NONBJF_01000 or NONBJF_01000

60. methionyl aminopeptidase
   H2O + gly-asn-L <-> Glycine + L-Asparagine  (cytosol)
   Genes: NONBJF_04010 or NONBJF_18755 or NONBJF_07430 or NONBJF_01000 or NONBJF_01000

61. Sulfate adenyltransferase
   H2O + ATP + GTP + Sulfate -> Phosphate + PPi + GDP + H+ + APS  (cytosol)
   Genes: NONBJF_02175 and NONBJF_02170

62. O-Succinylbenzoyl-CoA 1,4-dihydroxy-2-naphthoate-lyase, EC 4.1.3.36
   Succinylbenzoyl-CoA -> CoA + 1-4-Dihydroxy-2-naphthoate  (cytosol)
   Genes: NONBJF_13315

63. succinate dehyrdogenase
   FADH2 + Ubiquinone-8 -> FAD + H+ + Ubiquinol-8  (cytosol)
   Genes: NONBJF_07255 and NONBJF_07250

64. 1-tetradecanoyl-sn-glycerol 3-phosphate O-acyltransferase (n-C14:0), EC 2.3.1.51
   H+ + Myristoyl-ACP + 1-tetradecanoyl-sn-glycerol 3-phosphate -> ACP + 1,2-ditetradecanoyl-sn-glycerol 3-phosphate  (cytosol)
   Genes: NONBJF_11790

65. CDP-diacylglycerol synthetase (n-C14:0), EC 2.7.7.41
   CTP + 1,2-ditetradecanoyl-sn-glycerol 3-phosphate -> PPi + H+ + CDP-1,2-ditetradecanoylglycerol  (cytosol)
   Genes: NONBJF_10450

66. Lactose galactohydrolase, EC 3.2.1.108, 3.2.1.23
   H2O + LACT <-> D-Glucose + Galactose  (cytosol)
   Genes: NONBJF_00845 or NONBJF_00955 or NONBJF_00965 or NONBJF_01605 or NONBJF_02060 or NONBJF_02495 or NONBJF_02710 or NONBJF_03050 or NONBJF_04425 or NONBJF_04485 or NONBJF_05425 or NONBJF_06730 or NONBJF_08040 or NONBJF_09585 or NONBJF_09705 or NONBJF_09725 or NONBJF_09875 or NONBJF_09880 or NONBJF_11410 or NONBJF_11625 or NONBJF_14820 or NONBJF_14865 or NONBJF_14870 or NONBJF_16005 or NONBJF_16715 or NONBJF_21510 or NONBJF_23200

67. Maltodextrin glucosidase (maltopentaose)
   H2O + Maltopentaose <-> D-Glucose + Maltotetraose  (cytosol)
   Genes: NONBJF_09690

68. Maltodextrin glucosidase (maltohexaose)
   H2O + Maltohexaose <-> D-Glucose + Maltopentaose  (cytosol)
   Genes: NONBJF_09690

69. D-glucose aldose-ketose-isomerase, EC 5.3.1.5
   D-Glucose <-> D-Fructose  (cytosol)
   Genes: NONBJF_22350

70. ATP:D-fructose 6-phosphotransferase, EC 2.7.1.1, 2.7.1.4
   ATP + D-Fructose -> ADP + H+ + D-fructose-6-phosphate  (cytosol)
   Genes: NONBJF_07420 or NONBJF_09240

71. D-mannose-6-phosphate aldose-ketose-isomerase, EC 5.3.1.8
   D-mannose-6-phosphate <-> D-fructose-6-phosphate  (cytosol)
   Genes: NONBJF_09420 or NONBJF_09420

72. D-glucose-6-phosphate aldose-ketose-isomerase, EC 5.3.1.9
   D-glucose-6-phosphate <-> D-fructose-6-phosphate  (cytosol)
   Genes: NONBJF_23065

73. beta-glucosidase (methyl-alpha-D-glucoside), EC 3.2.1.21
   H2O + alpha-Methyl-D-glucoside <-> D-Glucose + Methanol  (cytosol)
   Genes: NONBJF_06395 or NONBJF_06400 or NONBJF_23545

74. beta-glucosidase, EC 3.2.1.21
   H2O + beta-Methylglucoside <-> D-Glucose + Methanol  (cytosol)
   Genes: NONBJF_06395 or NONBJF_06400 or NONBJF_23545

75. Amylomaltase (maltohexaose), EC 2.4.1.25
   Maltose + Maltohexaose <-> D-Glucose + Maltoheptaose  (cytosol)
   Genes: NONBJF_08215

76. Maltodextrin phosphorylase (maltopentaose)
   Phosphate + Maltopentaose <-> Glucose-1-phosphate + Maltotetraose  (cytosol)
   Genes: NONBJF_14315 or NONBJF_20000

77. 1,4-alpha-glucan-branching enzyme
   Phosphate + Glycogen <-> Glucose-1-phosphate + glycogen(n-1)  (cytosol)
   Genes: NONBJF_14315 or NONBJF_20000

78. Maltodextrin phosphorylase (maltohexaose)
   Phosphate + Maltohexaose <-> Glucose-1-phosphate + Maltopentaose  (cytosol)
   Genes: NONBJF_14315 or NONBJF_20000

79. diacylglycerol kinase (n-C14:1), EC 2.7.1.107
   ATP + 1,2-Diacyl-sn-glycerol ditetradec-7-enoyl -> ADP + 1,2-ditetradec-7-enoyl-sn-glycerol 3-phosphate  (cytosol)
   Genes: NONBJF_15540

80. CDP-diacylglycerol synthetase (n-C14:1), EC 2.7.7.41
   CTP + 1,2-ditetradec-7-enoyl-sn-glycerol 3-phosphate -> PPi + H+ + CDP-1,2-ditetradec-7-enoylglycerol  (cytosol)
   Genes: NONBJF_10450

81. anteisoheptadecanoyl-Diacylglycerol kinase, EC 2.7.1.107
   ATP + 1,2-Dianteisoheptadecanoyl-sn-glycerol <-> ADP + 1,2-dianteisoheptadecanoyl-sn-glycerol 3-phosphate  (cytosol)
   Genes: NONBJF_15540

82. anteisoheptadecanoyl-phosphatidate cytidylyltransferase, EC 2.7.7.41
   CTP + 1,2-dianteisoheptadecanoyl-sn-glycerol 3-phosphate -> PPi + H+ + CDP-1,2-dianteisoheptadecanoylglycerol  (cytosol)
   Genes: NONBJF_10450

83. 6-methyl-trans-oct-2-enoyl-ACP:NAD+ oxidoreductase (A-specific), EC 1.3.1.0
   NADH + H+ + 6-methyl-trans-oct-2-enoyl-ACP -> NAD + 6-methyl-octanoyl-ACP  (cytosol)
   Genes: NONBJF_10805

84. Glycerophosphodiester phosphodiesterase (Glycerophosphoglycerol), EC 3.1.4.46
   H2O + Glycerophosphoglycerol -> H+ + Glycerol-3-phosphate + Glycerol  (cytosol)
   Genes: NONBJF_04330 or NONBJF_07335 or NONBJF_17060

85. 12-methyl-trans-tetra-dec-2-enoyl-ACP:NAD+ oxidoreductase (A-specific), EC 1.3.1.0
   NADH + H+ + 12-methyl-trans-tetra-dec-2-enoyl-ACP -> NAD + 12-methyl-tetra-decanoyl-ACP  (cytosol)
   Genes: NONBJF_10805

86. 13-methyl-3-oxo-tetra-decanoyl-ACP:NADP+ oxidoreductase, EC 1.1.1.0
   NADPH + H+ + 13-methyl-3-oxo-tetra-decanoyl-ACP <-> NADP + 13-methyl-3-hydroxy-tetra-decanoyl-ACP  (cytosol)
   Genes: NONBJF_02045 or NONBJF_20635

87. ATP:L-selenomethione S-adenosyltransferase, EC 2.5.1.6
   H2O + ATP + Selenomethionine -> Phosphate + PPi + H+ + Se-Adenosylselenomethionine  (cytosol)
   Genes: NONBJF_06905

88. 8-methyl-3-oxo-nonanoyl-ACP:NADP+ oxidoreductase, EC 1.1.1.0
   NADPH + H+ + 8-methyl-3-oxo-nonanoyl-ACP <-> NADP + 8-methyl-3-hydroxy-nonanoyl-ACP  (cytosol)
   Genes: NONBJF_02045 or NONBJF_20635

89. NAD kinase (dTTP), EC 2.7.1.23
   NAD + TTP -> NADP + H+ + dTDP  (cytosol)
   Genes: NONBJF_02430

90. palmitoyl-lipoteichoic acid synthesis (n=24), linked, N-acetylglucosamine substituted, EC 2.7.8.-
   24 UDP-N-acetylglucosamine + Palmitoyllipoteichoic acid (n=24), linked, unsubstituted <-> 24 UDP + Palmitoyllipoteichoic acid (n=24), linked, N-acetyl-D-glucosamine  (cytosol)
   Genes: NONBJF_12805 or NONBJF_22655

91. methionyl aminopeptidase
   H2O + gly-pro-L -> Glycine + L-Proline  (cytosol)
   Genes: NONBJF_04010 or NONBJF_18755 or NONBJF_07430 or NONBJF_01000 or NONBJF_01000

92. proline oxidase, EC 1.5.1.2
   L-Proline + Ubiquinone-8 -> H+ + 1-Pyrroline-5-carboxylate + Ubiquinol-8  (cytosol)
   Genes: NONBJF_20290

93. FACOAL150(anteiso), EC 6.2.1.3
   ATP + CoA + fa4 -> PPi + AMP + fa4coa  (cytosol)
   Genes: NONBJF_00045 or NONBJF_08850 or NONBJF_11880 or NONBJF_15260 or NONBJF_17550 or NONBJF_21870

94. N-Acetyl-D-glucosamine(anhydrous)N-Acetylmuramyl-tetrapeptide beta -1,4-N-acetylglucosaminidase
   H2O + N-Acetyl-D-glucosamine(anhydrous)N-Acetylmuramyl-tetrapeptide <-> N-Acetyl-D-glucosamine + 1,6-anhydrous-N-Acetylmuramyl-tetrapeptide  (cytosol)
   Genes: NONBJF_00740 or NONBJF_20205

95. anhydrous-N-Acetylmuramyl-tetrapeptide amidase
   H2O + 1,6-anhydrous-N-Acetylmuramyl-tetrapeptide <-> L-alanine-D-glutamate-meso-2,6-diaminoheptanedioate-D-alanine + 1,6-anhydrous-N-Acetylmuramate  (cytosol)
   Genes: NONBJF_11915 or NONBJF_12330 or NONBJF_13255 or NONBJF_14750 or NONBJF_15445 or NONBJF_16235 or NONBJF_19740 or NONBJF_22105 or NONBJF_22965 or NONBJF_23615

96. N-Acetyl-D-glucosamine(anhydrous)N-Acetylmuramyl-tetrapeptide amidase
   H2O + N-Acetyl-D-glucosamine(anhydrous)N-Acetylmuramyl-tetrapeptide <-> L-alanine-D-glutamate-meso-2,6-diaminoheptanedioate-D-alanine + N-Acetyl-D-glucosamine(anhydrous)N-Acetylmuramic acid  (cytosol)
   Genes: NONBJF_11915 or NONBJF_12330 or NONBJF_13255 or NONBJF_14750 or NONBJF_15445 or NONBJF_16235 or NONBJF_19740 or NONBJF_22105 or NONBJF_22965 or NONBJF_23615

97. N-Acetyl-D-glucosamine(anhydrous)N-Acetylmuramyl-tripeptide amidase
   H2O + N-Acetyl-D-glucosamine(anhydrous)N-Acetylmuramyl-tripeptide <-> L-alanine-D-glutamate-meso-2,6-diaminoheptanedioate + N-Acetyl-D-glucosamine(anhydrous)N-Acetylmuramic acid  (cytosol)
   Genes: NONBJF_11915 or NONBJF_12330 or NONBJF_13255 or NONBJF_14750 or NONBJF_15445 or NONBJF_16235 or NONBJF_19740 or NONBJF_22105 or NONBJF_22965 or NONBJF_23615

98. anhydrous-N-Acetylmuramyl-tripeptide amidase
   H2O + 1,6-anhydrous-N-Acetylmuramyl-tripeptide <-> L-alanine-D-glutamate-meso-2,6-diaminoheptanedioate + 1,6-anhydrous-N-Acetylmuramate  (cytosol)
   Genes: NONBJF_11915 or NONBJF_12330 or NONBJF_13255 or NONBJF_14750 or NONBJF_15445 or NONBJF_16235 or NONBJF_19740 or NONBJF_22105 or NONBJF_22965 or NONBJF_23615

99. isopentadecanoyl-Diacylglycerol kinase, EC 2.7.1.107
   ATP + 1,2-Diisopentadecanoyl-sn-glycerol <-> ADP + 1,2-diisopentadecanoyl-sn-glycerol 3-phosphate  (cytosol)
   Genes: NONBJF_15540

100. isopentadecanoyl-phosphatidate cytidylyltransferase, EC 2.7.7.41
   CTP + 1,2-diisopentadecanoyl-sn-glycerol 3-phosphate -> PPi + H+ + CDP-1,2-diisopentadecanoylglycerol  (cytosol)
   Genes: NONBJF_10450

101. anteisopentadecanoyl-lipoteichoic acid synthesis (n=24), linked, N-acetylglucosamine substituted, EC 2.7.8.-
   24 UDP-N-acetylglucosamine + Anteisopentadecanoyllipoteichoic acid (n=24), linked, unsubstituted <-> 24 UDP + Anteisopentadecanoyllipoteichoic acid (n=24), linked, N-acetyl-D-glucosamine  (cytosol)
   Genes: NONBJF_12805 or NONBJF_22655

102. 8-methyl-trans-dec-2-enoyl-ACP:NAD+ oxidoreductase (A-specific), EC 1.3.1.0
   NADH + H+ + 8-methyl-trans-dec-2-enoyl-ACP -> NAD + 8-methyl-decanoyl-ACP  (cytosol)
   Genes: NONBJF_10805

103. diacylglycerol kinase (n-C18:1), EC 2.7.1.107
   ATP + 1,2-Diacyl-sn-glycerol dioctadec-11-enoyl <-> ADP + 1,2-dioctadec-11-enoyl-sn-glycerol 3-phosphate  (cytosol)
   Genes: NONBJF_15540

104. CDP-diacylglycerol synthetase (n-C18:1), EC 2.7.7.41
   CTP + 1,2-dioctadec-11-enoyl-sn-glycerol 3-phosphate -> PPi + H+ + CDP-1,2-dioctadec-11-enoylglycerol  (cytosol)
   Genes: NONBJF_10450

105. diacylglycerol kinase (n-C16:0), EC 2.7.1.107
   ATP + 1,2-Diacyl-sn-glycerol dihexadecanoyl -> ADP + 1,2-dihexadecanoyl-sn-glycerol 3-phosphate  (cytosol)
   Genes: NONBJF_15540

106. CDP-diacylglycerol synthetase (n-C16:0), EC 2.7.7.41
   CTP + 1,2-dihexadecanoyl-sn-glycerol 3-phosphate -> PPi + H+ + CDP-1,2-dihexadecanoylglycerol  (cytosol)
   Genes: NONBJF_10450

107. 14-methyl-trans-pentadec-2-enoyl-ACP:NAD+ oxidoreductase (A-specific), EC 1.3.1.0
   NADH + H+ + 14-methyl-trans-pentadec-2-enoyl-ACP -> NAD + 14-methyl-pentadecanoyl-ACP  (cytosol)
   Genes: NONBJF_10805

108. 4-methyl-3-oxo-pentanoyl-ACP:NADP+ oxidoreductase, EC 1.1.1.0
   NADPH + H+ + 4-methyl-3-oxo-pentanoyl-ACP <-> NADP + 4-methyl-3-hydroxy-pentanoyl-ACP  (cytosol)
   Genes: NONBJF_02045 or NONBJF_20635

109. 13-methyl-trans-tetra-dec-2-enoyl-ACP:NAD+ oxidoreductase (A-specific), EC 1.3.1.0
   NADH + H+ + 13-methyl-trans-tetra-dec-2-enoyl-ACP -> NAD + 13-methyl-tetra-decanoyl-ACP  (cytosol)
   Genes: NONBJF_10805

110. 10-methyl-3-oxo-undecanoyl-ACP:NADP+ oxidoreductase, EC 1.1.1.0
   NADPH + H+ + 10-methyl-3-oxo-undecanoyl-ACP <-> NADP + 10-methyl-3-hydroxy-undecanoyl-ACP  (cytosol)
   Genes: NONBJF_02045 or NONBJF_20635

111. 5-methyl-3-oxo-hexanoyl-ACP:NADP+ oxidoreductase, EC 1.1.1.0
   NADPH + H+ + 5-methyl-3-oxo-hexanoyl-ACP <-> NADP + 5-methyl-3-hydroxy-hexanoyl-ACP  (cytosol)
   Genes: NONBJF_02045 or NONBJF_20635

112. 5-methyl-3-hydroxy-hexanoyl-ACP hydro-lyase, EC 4.2.1.0
   5-methyl-3-hydroxy-hexanoyl-ACP <-> H2O + 5-methyl-trans-hex-2-enoyl-ACP  (cytosol)
   Genes: NONBJF_00490

113. 5-methyl-trans-hex-2-enoyl-ACP:NAD+ oxidoreductase (A-specific), EC 1.3.1.0
   NADH + H+ + 5-methyl-trans-hex-2-enoyl-ACP -> NAD + 5-methyl-hexanoyl-ACP  (cytosol)
   Genes: NONBJF_10805

114. Undecaprenyl-diphospho-N-acetylmuramoyl-(N-acetylglucosamine)-, EC 6.3.1.2
   ATP + NH3 + Undecaprenyl-diphospho-N-acetylmuramoyl-(N-acetylglucosamine)-L-alanyl-D-glutamyl-L-lysyl-D-alanyl-D-alanine -> ADP + Phosphate + H+ + Undecaprenyl-diphospho-N-acetylmuramoyl-(N-acetylglucosamine)-L-alanyl-D-glutaminyl-L-lysyl-D-alanyl-D-alanine  (cytosol)
   Genes: NONBJF_19845

115. myo-Inositol-1-phosphate synthase
   Inositol 1-phosphate <-> D-glucose-6-phosphate  (cytosol)
   Genes: NONBJF_14435

116. 10-methyl-trans-undec-2-enoyl-ACP:NAD+ oxidoreductase (A-specific), EC 1.3.1.0
   NADH + H+ + 10-methyl-trans-undec-2-enoyl-ACP -> NAD + 10-methyl-undecanoyl-ACP  (cytosol)
   Genes: NONBJF_10805

117. 6-methyl-trans-hept-2-enoyl-ACP:NAD+ oxidoreductase (A-specific), EC 1.3.1.0
   NADH + H+ + 6-methyl-trans-hept-2-enoyl-ACP -> NAD + 6-methyl-heptanoyl-ACP  (cytosol)
   Genes: NONBJF_10805

118. guanylate kinase (GMP:dATP)
   H+ + dATP + GMP <-> GDP + dADP  (cytosol)
   Genes: NONBJF_09135

119. 3-hydroxyacyl-[acyl-carrier-protein] dehydratase (n-C12:1), EC 4.2.1.61
   (R)-3-hydroxy-cis-dodec-5-enoyl-[acyl-carrier protein] <-> H2O + trans-3-cis-5-dodecenoyl-[acyl-carrier protein]  (cytosol)
   Genes: NONBJF_00490

120. murein D,D-carboxypeptidase (murein5p4p) (periplasm), EC 3.4.16.4
   H2O + two linked disacharide pentapeptide and tetrapeptide murein units (uncrosslinked, middle of chain) <-> D-Alanine + two linked disacharide tetrapeptide murein units (uncrosslinked, middle of chain)  (cytosol)
   Genes: NONBJF_06430